A KEGG organism pathway
Organism: Erythrobacter sp. 3-20A1M (Prokaryotes > Bacteria > Alphaproteobacteria > Erythrobacter)
Derived from the reference map by orthology, which does not show that the pathway is active here.
Only part of this genome's gene assignments is listed here.

Reaction sequence 1
1) D-Fructose 6-phosphate => D-Glucosamine 6-phosphate. L-Glutamine + D-Fructose 6-phosphate <=> L-Glutamate + D-Glucosamine 6-phosphate (R00768, EC 2.6.1.16). Catalysed by glutamine---fructose-6-phosphate transaminase (isomerizing): glmS (F7D01_03985), F7D01_11515.
2) D-Glucosamine 6-phosphate <=> alpha-D-Glucosamine 1-phosphate. alpha-D-Glucosamine 1-phosphate <=> D-Glucosamine 6-phosphate (R02060, EC 5.4.2.10). Catalysed by phosphoglucosamine mutase: F7D01_08485.
3) alpha-D-Glucosamine 1-phosphate => N-Acetyl-alpha-D-glucosamine 1-phosphate. Acetyl-CoA + alpha-D-Glucosamine 1-phosphate <=> CoA + N-Acetyl-alpha-D-glucosamine 1-phosphate (R05332, EC 2.3.1.157). Catalysed by bifunctional UDP-N-acetylglucosamine pyrophosphorylase / glucosamine-1-phosphate N-acetyltransferase: glmU (F7D01_02120).
4) N-Acetyl-alpha-D-glucosamine 1-phosphate => UDP-N-acetyl-alpha-D-glucosamine. UTP + N-Acetyl-alpha-D-glucosamine 1-phosphate <=> Diphosphate + UDP-N-acetyl-alpha-D-glucosamine (R00416, EC 2.7.7.23). Catalysed by bifunctional UDP-N-acetylglucosamine pyrophosphorylase / glucosamine-1-phosphate N-acetyltransferase: glmU.
5) UDP-N-acetyl-alpha-D-glucosamine => UDP-N-acetyl-3-(1-carboxyvinyl)-D-glucosamine. Phosphoenolpyruvate + UDP-N-acetyl-alpha-D-glucosamine <=> UDP-N-acetyl-3-(1-carboxyvinyl)-D-glucosamine + Orthophosphate (R00660, EC 2.5.1.7). Catalysed by UDP-N-acetylglucosamine 1-carboxyvinyltransferase: murA (F7D01_05920).
6) UDP-N-acetyl-3-(1-carboxyvinyl)-D-glucosamine => UDP-N-acetylmuramate. UDP-N-acetylmuramate + NAD+ <=> UDP-N-acetyl-3-(1-carboxyvinyl)-D-glucosamine + NADH + H+ (R03191, EC 1.3.1.98). Catalysed by UDP-N-acetylmuramate dehydrogenase: murB (F7D01_02945). Alternatively: UDP-N-acetylmuramate + NADP+ <=> UDP-N-acetyl-3-(1-carboxyvinyl)-D-glucosamine + NADPH + H+ (R03192, EC 1.3.1.98). Catalysed by UDP-N-acetylmuramate dehydrogenase: murB.

Reaction sequence 2
1) alpha-D-Glucose => alpha-D-Glucose 6-phosphate. ATP + alpha-D-Glucose <=> ADP + alpha-D-Glucose 6-phosphate (R01786, EC 2.7.1.2). Catalysed by glucokinase: glk (F7D01_04500).
2) alpha-D-Glucose 6-phosphate <=> D-Glucose 1-phosphate. D-Glucose 1-phosphate <=> alpha-D-Glucose 6-phosphate (R00959, EC 5.4.2.2). Catalysed by phosphoglucomutase: F7D01_05410.
3) D-Glucose 1-phosphate <=> UDP-glucose. UTP + D-Glucose 1-phosphate <=> Diphosphate + UDP-glucose (R00289, EC 2.7.7.9). Catalysed by UTP--glucose-1-phosphate uridylyltransferase: galU (F7D01_05925).

Reaction sequence 3
1) D-Fructose 6-phosphate <=> D-Mannose 6-phosphate. D-Mannose 6-phosphate <=> D-Fructose 6-phosphate (R00772, EC 5.3.1.8). Catalysed by mannose-6-phosphate isomerase: F7D01_04905, F7D01_12700; mannose-1-phosphate guanylyltransferase / mannose-6-phosphate isomerase: F7D01_04910.
2) D-Mannose 6-phosphate <=> D-Mannose 1-phosphate (R01818, EC 5.4.2.8). Catalysed by phosphomannomutase: F7D01_07065.
3) D-Mannose 1-phosphate <=> GDP-mannose. GTP + D-Mannose 1-phosphate <=> Diphosphate + GDP-mannose (R00885, EC 2.7.7.13). Catalysed by mannose-1-phosphate guanylyltransferase / mannose-6-phosphate isomerase: F7D01_04910.

Reaction sequence 4
1) UDP-glucose => UDP-glucuronate. UDP-glucose + H2O + 2 NAD+ <=> UDP-glucuronate + 2 NADH + 2 H+ (R00286, EC 1.1.1.22). Catalysed by UDPglucose 6-dehydrogenase: F7D01_03465.
2) UDP-glucuronate <=> UDP-D-galacturonate (R01385, EC 5.1.3.6). Catalysed by UDP-glucuronate 4-epimerase: F7D01_06780.

Reaction sequence 5 (genes listed for only part of it)
1) 1,6-Anhydro-N-acetyl-beta-muramate => N-Acetylmuramic acid 6-phosphate. Reaction R12755.
2) N-Acetylmuramic acid 6-phosphate => N-Acetylmuramate. Reaction R11785.
3) N-Acetylmuramate => N-Acetylmuramic acid alpha-1-phosphate. N-Acetylmuramate + ATP <=> N-Acetylmuramic acid alpha-1-phosphate + ADP (R11024, EC 2.7.1.221). Catalysed by N-acetylmuramate 1-kinase: F7D01_13440.
4) N-Acetylmuramic acid alpha-1-phosphate => UDP-N-acetylmuramate. N-Acetylmuramic acid alpha-1-phosphate + UTP <=> UDP-N-acetylmuramate + Diphosphate (R11025, EC 2.7.7.99). Catalysed by N-acetyl-alpha-D-muramate 1-phosphate uridylyltransferase: F7D01_13445.

Further reactions
* UDP-glucose <=> UDP-alpha-D-galactose (R00291, EC 5.1.3.2). Catalysed by UDP-glucose 4-epimerase: galE (F7D01_10385).
* UDP-N-acetyl-alpha-D-glucosamine <=> UDP-N-acetyl-D-mannosamine (R00420, EC 5.1.3.14). Catalysed by UDP-N-acetylglucosamine 2-epimerase (non-hydrolysing): F7D01_13520.
* N-Acetyl-D-glucosamine 6-phosphate => D-Glucosamine 6-phosphate. N-Acetyl-D-glucosamine 6-phosphate + H2O <=> D-Glucosamine 6-phosphate + Acetate (R02059, EC 3.5.1.25). Catalysed by N-acetylglucosamine-6-phosphate deacetylase: nagA (F7D01_11510).
* N-Acetyl-D-glucosamine => N-Acetyl-alpha-D-glucosamine 1-phosphate. N-Acetyl-D-glucosamine + ATP <=> N-Acetyl-alpha-D-glucosamine 1-phosphate + ADP (R08968, EC 2.7.1.162, 2.7.1.-). Catalysed by N-acetylmuramate 1-kinase: F7D01_13440.
* D-Glucosamine => D-Glucosamine 6-phosphate. ATP + D-Glucosamine <=> ADP + D-Glucosamine 6-phosphate (R01961, EC 2.7.1.8). Catalysed by glucosamine kinase: F7D01_11505.
* N-Acetylmuramic acid 6-phosphate <=> N-Acetyl-D-glucosamine 6-phosphate. (R)-Lactate + N-Acetyl-D-glucosamine 6-phosphate <=> N-Acetylmuramic acid 6-phosphate + H2O (R08555, EC 4.2.1.126). Catalysed by N-acetylmuramic acid 6-phosphate etherase: F7D01_11520.
* alpha-D-Glucose 6-phosphate <=> beta-D-Fructose 6-phosphate (R02740, EC 5.3.1.9). Catalysed by glucose-6-phosphate isomerase: F7D01_13280.
* alpha-D-Glucose 6-phosphate <=> D-Fructose 6-phosphate (R13199, EC 5.3.1.9). Catalysed by glucose-6-phosphate isomerase: F7D01_13280.
* D-Glucose 1-phosphate => dTDP-glucose. dTTP + D-Glucose 1-phosphate <=> Diphosphate + dTDP-glucose (R02328, EC 2.7.7.24). Catalysed by glucose-1-phosphate thymidylyltransferase: rfbA (F7D01_13620).
* 1,4-beta-D-Xylan => D-Xylose. D-Xylose + 1,4-beta-D-Xylan <=> 1,4-beta-D-Xylan + H2O (R01433, EC 3.2.1.37). Catalysed by xylan 1,4-beta-xylosidase: F7D01_13075.
* D-Mannose => D-Mannose 6-phosphate. Protein N(pi)-phospho-L-histidine + D-Mannose <=> Protein histidine + D-Mannose 6-phosphate (R02630, EC 2.7.1.191). Catalysed by mannose PTS system EIIA component: F7D01_04205.
* D-Fructose => D-Fructose 6-phosphate. ATP + D-Fructose <=> ADP + D-Fructose 6-phosphate (R00760, EC 2.7.1.4). Catalysed by fructokinase: F7D01_13105.

The pathway described above: Amino sugar and nucleotide sugar metabolism - Erythrobacter sp. 3-20A1M
KEGG pathway eryz00520
Class: Metabolism > Glycan biosynthesis and metabolism

Modules complete in this genome
* UDP-Glc biosynthesis, Glc => UDP-Glc (M00549)
* UDP-GlcNAc biosynthesis, prokaryotes, Fru-6P => UDP-GlcNAc (M00909)
* UDP-MurNAc biosynthesis, Fru-6P => UDP-MurNAc (M00995)
* UDP-GlcA/GalA biosynthesis, UDP-Glc => UDP-GlcA => UDP-GalA (M00999)
* GDP-Man biosynthesis, Fru-6P => GDP-Man (M01000)
